# Non-homologous end-joining - Bdellovibrio bacteriovorus W
KEGG pathway bbw03450
Organism: Bdellovibrio bacteriovorus W (Prokaryotes > Bacteria > Bdellovibrionota > Bdellovibrio)
Derived from the reference map by orthology, which does not show that the pathway is active here.
Class: Genetic Information Processing > Replication and repair

Genes
BDW_07905: hypothetical protein [K10979]
BDW_07900: DNA ligase [K01971; EC 6.5.1.1]
